Aminobenzoate degradation in Brachyspira pilosicoli (strain ATCC BAA-1826 / 95/1000)
Subsystem of Path2Models BMID000000140433, a genome-scale metabolic model of Brachyspira pilosicoli (strain ATCC BAA-1826 / 95/1000). It holds 3 reactions and 3 genes.
The model assigns no subsystems; reactions are grouped by the KEGG pathway of their KEGG reaction, so a group may be only a fragment of its pathway. Arrows are two-way because the pipeline did not curate directions.

reaction | equation | compartment | EC | gene rule | PMID
MNXR6332_i: 4-Nitrophenyl phosphate phosphohydrolase | H2O + 4-nitrophenyl phosphate <=> H(+) + 4-nitrophenolate + phosphate | intracellular | 3.1.3.1, 3.1.3.2, 3.1.3.41 | BP951000_RS03400 [BP951000_0693] | -
MNXR59251_i: Benzoyl phosphate phosphohydrolase | H2O + Benzoyl phosphate <=> 2 H(+) + benzoate + phosphate | intracellular | 3.6.1.7 | BP951000_RS00335 [BP951000_0066] | -
MNXR1863_i: (S)-3-Hydroxybutanoyl-CoA hydro-lyase | H2O + crotonoyl-CoA(4-) <=> (S)-3-hydroxybutanoyl-CoA(4-) | intracellular | 4.2.1.-, 4.2.1.116, 4.2.1.17, 4.2.1.55 | BP951000_RS03470 [BP951000_0708] | -